A KEGG organism pathway
Organism: Streptococcus pyogenes MGAS10750 (serotype M4) (Prokaryotes > Bacteria > Bacilli > Streptococcus)
The steps and any description are KEGG's general ones. This genome's genes are matched to them by orthology.

Genes
MGAS10750_Spy0237: Undecaprenyl-phosphate alpha-N-acetylglucosaminephosphotransferase [K02851; EC 2.7.8.33, 2.7.8.35]

This pathway is O-Antigen repeat unit biosynthesis - Streptococcus pyogenes MGAS10750 (serotype M4).
KEGG pathway spi00542
Class: Metabolism > Glycan biosynthesis and metabolism

O-antigen is a repetitive glycan polymer synthesized as the most variable part in the lipopolysaccharide (LPS) biosynthesis (map00541). Structural diversity of O-antigen repeat units results from genetic diversity as summarized here for completely sequenced Escherichia coli genomes, many of which are for pathogenic strains.
